Alanine and aspartate metabolism in Streptococcus pneumoniae TIGR4
Subsystem of AGORA2 Streptococcus pneumoniae TIGR4, a genome-scale metabolic model of Streptococcus pneumoniae TIGR4, version 2.01. It holds 9 reactions and 9 genes.

1. L-alanine dehydrogenase (ALAD_L), EC 1.4.1.1
   L-alanine + H2O + NAD+ -> H+ + NADH + Ammonium + Pyruvate  (cytosol)
   Genes: 170187.11.998.peg or 170187.11.999.peg

2. Alanine Racemase (ALAR), EC 5.1.1.1
   L-alanine <-> D-alanine  (cytosol)
   Genes: 170187.11.1762.peg

3. D-alanine--D-alanine ligase (EC 6.3.2.4) (ALAALA)
   2 D-alanine + ATP -> ADP + D-Alanyl-D-alanine + H+ + phosphate  (cytosol)

4. Argininosuccinate Lyase (ARGSL), EC 4.3.2.1
   N(omega)-(L-Arginino)succinate <-> L-arginine + Fumarate  (cytosol)
   Genes: 170187.11.64_25.peg

5. Argininosuccinate Synthase (ARGSS), EC 6.3.4.5
   L-aspartate + ATP + L-citrulline -> AMP + N(omega)-(L-Arginino)succinate + H+ + Diphosphate  (cytosol)
   Genes: 170187.11.121_23.peg

6. Asparagine Synthase (Glutamine-Hydrolysing) (ASNS1), EC 6.3.5.4
   L-aspartate + ATP + L-glutamine + H2O -> AMP + L-asparagine + L-glutamate + H+ + Diphosphate  (cytosol)
   Genes: 170187.11.149_11.peg

7. L-Asparagine Amidohydrolase / Cyanoamino Acid Metabolism / Nitrogen Metabolism Ec:3.5.1.1 Ec:3.5.1.38 (r0127)
   L-asparagine + H2O -> L-aspartate + Ammonium  (cytosol)
   Genes: 170187.11.2077_15.peg

8. asparagine synthetase (ASNS2), EC 6.3.1.1
   L-aspartate + ATP + Ammonium -> AMP + L-asparagine + H+ + Diphosphate  (cytosol)
   Genes: 170187.11.2050.peg

9. Aspartate Transaminase (ASPTA), EC 2.6.1.1
   2-Oxoglutarate + L-aspartate <-> L-glutamate + Oxaloacetate  (cytosol)
   Genes: 170187.11.1599.peg